A KEGG organism pathway
Organism: Bifidobacterium breve 689b (Prokaryotes > Bacteria > Actinomycetota > Bifidobacterium)
Genes are placed on KEGG's reference pathway by orthology. The organism may not use every step.

[Reactions]
* Hexadecanoic acid <=> Palmitoyl-CoA. ATP + Hexadecanoic acid + CoA <=> AMP + Palmitoyl-CoA + Diphosphate (R01280, EC 6.2.1.3). Catalysed by long-chain-fatty-acid---CoA ligase: B689b_0409, B689b_0932, B689b_1119, B689b_1481.
* Primary alcohol <=> Aldehyde. Primary alcohol + NAD+ <=> Aldehyde + NADH + H+ (R00623, EC 1.1.1.1). Catalysed by acetaldehyde dehydrogenase / alcohol dehydrogenase: B689b_1674.
* Aldehyde <=> Fatty acid. Aldehyde + NAD+ + H2O <=> Fatty acid + NADH + H+ (R00631, EC 1.2.1.3). Catalysed by aldehyde dehydrogenase (NAD+): B689b_0577.

This pathway is Fatty acid degradation - Bifidobacterium breve 689b.
KEGG pathway bbrv00071
Class: Metabolism > Lipid metabolism

[Modules complete in this genome]
* beta-Oxidation, acyl-CoA synthesis (M00086)
